iHBEC (MSBIDynamics/HMPV-Host-VBOF): Glycerophospholipid metabolism
Organism: Homo sapiens
33 reactions and 59 genes.
The model file names no subsystems; reactions are grouped by the subsystem or pathway that their identifiers have in BiGG, VMH, KEGG or MetaCyc, so a group may be only a fragment of its pathway.

1. Diacylglycerol phosphate kinase (homo sapiens) (DAGK_hs)
   ATP + Diacylglycerol (homo sapiens) ⇌ ADP + H+ + Phosphatidic acid (homo sapiens)  (cytosol)
   Genes: DGKD or DGKB or DGKI or DGKQ or DGKB or DGKG or DGKH or DGKB or DGKD or DGKZ or DGKZ or DGKA or DGKE or DGKZ or DGKH

2. Phosphatidate cytidylyltransferase (CDS)
   CTP + H+ + Phosphatidic acid (homo sapiens) → CDP diacylglycerol (homo sapiens) + Diphosphate  (cytosol)
   Genes: CDS1

3. Phosphatidylinositol synthase (Homo sapiens) (CDIPTr)
   CDP diacylglycerol (homo sapiens) + Myo-Inositol ⇌ CMP + H+ + Phosphatidylinositol (homo sapiens)  (cytosol)
   Genes: CDIPT or CDIPT

4. Phosphatidylinositol 4-kinase (PIK4)
   ATP + Phosphatidylinositol (homo sapiens) → ADP + H+ + 1-Phosphatidyl-1D-myo-inositol 4-phosphate (Homo sapiens)  (cytosol)
   Genes: PI4K2A or PI4KA or PI4KB

5. Phosphatidylinositol 4-phosphate 5-kinase (PI4P5K)
   ATP + 1-Phosphatidyl-1D-myo-inositol 4-phosphate (Homo sapiens) → ADP + H+ + Phosphatidylinositol 4,5-bisphosphate (Homo sapiens)  (cytosol)
   Genes: PIP5K1B or PIP5K1C or PIP5K1A or PIP4K2B or PIP4K2B or PIP4K2A or PIKFYVE or PIP4K2C or PIKFYVE or PIKFYVE

6. Phosphatidyl-CMP: glycerophosphate phosphatidyltransferase (PGPPT)
   CDP diacylglycerol (homo sapiens) + Glycerol 3-phosphate → CMP + H+ + Phosphatidyl glycerol phosphate (homo sapiens)  (cytosol)
   Genes: PGS1

7. Phosphatidylglycerol phosphate phosphatase (homo sapiens) (PGPP_hs)
   H2O + Phosphatidyl glycerol phosphate (homo sapiens) → Phosphatidylglycerol (homo sapiens) + Phosphate  (cytosol)
   Genes: PTPMT1

8. Acetylcholinesterase (ACHEe), EC 3.1.1.7, 3.1.1.8
   Acetylcholine + H2O → Acetate + Choline + H+  (extracellular space)
   Genes: ACHE or ACHE

9. Choline O-acetyltransferase (CHATn), EC 2.3.1.6
   Acetyl-CoA + Choline ⇌ Acetylcholine + CoA  (nucleus)
   Genes: CHAT or CHAT or CHAT or CHAT

10. Glycerol 3 phosphate dehydrogenase  NAD (G3PD1ir), EC 1.1.1.8, 1.1.1.94
   Dihydroxyacetone phosphate + H+ + NADH ⇌ Glycerol 3-phosphate + NAD+  (cytosol)
   Genes: GPD1

11. Phosphatidylethanolamine N-methyltransferase (PETOHMr_hs)
   3 S-Adenosyl-L-methionine + Phosphatidylethanolamine (homo sapiens) → 3 S-Adenosyl-L-homocysteine + 3 H+ + Phosphatidylcholine (homo sapiens)  (endoplasmic reticulum)
   Genes: PEMT or PEMT or PEMT

12. Phospholipase A2 (PLA2_2e)
   H2O + Phosphatidylcholine (homo sapiens) → R total 2 position + H+ + Lysophosphatidylcholine (homo sapiens)  (extracellular space)
   Genes: PLA2G2E or PLA2G12A or PLA2G2A or PLA2G2D or PLA2G1B or PLA2G10 or PLA2G5 or PLA2G2F

13. Phosphatidylserine decarboxylase (PSDm_hs)
   H+ + Phosphatidylserine (homo sapiens) → CO2 + Phosphatidylethanolamine (homo sapiens)  (mitochondria)
   Genes: PISD

14. Phosphatidylethanolamine N-methyltransferase (PETOHMm_hs)
   3 S-Adenosyl-L-methionine + Phosphatidylethanolamine (homo sapiens) → 3 S-Adenosyl-L-homocysteine + 3 H+ + Phosphatidylcholine (homo sapiens)  (mitochondria)
   Genes: PEMT or PEMT or PEMT

15. Choline phosphatase (PCHOLPm_hs)
   H2O + Phosphatidylcholine (homo sapiens) → Choline + H+ + Phosphatidic acid (homo sapiens)  (mitochondria)
   Genes: PLD1

16. Phosphatidate cytidylyltransferase (CDSm)
   CTP + H+ + Phosphatidic acid (homo sapiens) → CDP diacylglycerol (homo sapiens) + Diphosphate  (mitochondria)
   Genes: CDS2

17. Choline phosphotransferase (CEPTC)
   CDPcholine + Diacylglycerol (homo sapiens) → CMP + H+ + Phosphatidylcholine (homo sapiens)  (cytosol)
   Genes: CEPT1 or CHPT1

18. Phospholipase A2 (PLA2_2)
   H2O + Phosphatidylcholine (homo sapiens) → R total 2 position + H+ + Lysophosphatidylcholine (homo sapiens)  (cytosol)
   Genes: PLA2G2A or PLA2G6 or PLA2G6

19. Lysophospholipase (LPASE)
   H2O + Lysophosphatidylcholine (homo sapiens) → Rtotal c + Sn-Glycero-3-phosphocholine + H+  (cytosol)
   Genes: CLC or PLA2G4A or LGALS13

20. Glycerophosphodiester phosphodiesterase (Glycerophosphocholine) (GPDDA1), EC 3.1.4.46, 3.1.4.2
   Sn-Glycero-3-phosphocholine + H2O → Choline + Glycerol 3-phosphate + H+  (cytosol)

21. Choline O-acetyltransferase (CHAT), EC 2.3.1.6
   Acetyl-CoA + Choline ⇌ Acetylcholine + CoA  (cytosol)
   Genes: CHAT or CHAT or CHAT or CHAT

22. Choline kinase (CHOLK), EC 2.7.1.32
   ATP + Choline → ADP + Choline phosphate + H+  (cytosol)
   Genes: CHKB or CHKB or CHKA or CHKA

23. Choline phosphate phosphatase (CHLP), EC 3.1.3.75
   Choline phosphate + H2O → Choline + Phosphate  (cytosol)
   Genes: PHOSPHO1

24. Phosphatidylserine synthase homo sapiens (PSSA1_hs)
   Phosphatidylcholine (homo sapiens) + L-Serine ⇌ Choline + Phosphatidylserine (homo sapiens)  (cytosol)
   Genes: PTDSS1

25. Phosphatidylserine synthase homo sapiens (PSSA2_hs)
   Phosphatidylethanolamine (homo sapiens) + L-Serine ⇌ Ethanolamine + Phosphatidylserine (homo sapiens)  (cytosol)
   Genes: PTDSS2

26. Ethanolamine kinase (ETHAK), EC 2.7.1.82
   ATP + Ethanolamine → ADP + Ethanolamine phosphate + H+  (cytosol)
   Genes: CHKA or CHKA or ETNK1 or ETNK2

27. Ethanolamine phosphate phosphatase (ETHP), EC 3.1.3.75
   Ethanolamine phosphate + H2O → Ethanolamine + Phosphate  (cytosol)
   Genes: PHOSPHO1

28. Phosphoethanolamine cytidyltransferase (PETHCT), EC 2.7.7.14
   CTP + Ethanolamine phosphate + H+ → CDPethanolamine + Diphosphate  (cytosol)
   Genes: PCYT2

29. Ethanolamine phosphotransferase (CEPTE), EC 2.7.8.1
   CDPethanolamine + Diacylglycerol (homo sapiens) → CMP + H+ + Phosphatidylethanolamine (homo sapiens)  (cytosol)
   Genes: CEPT1

30. Choline phosphate cytididyltransferase (CHLPCTD), EC 2.7.7.15
   Choline phosphate + CTP + H+ → CDPcholine + Diphosphate  (cytosol)
   Genes: PCYT1A or PCYT1B

31. Choline phosphatase (PCHOLP_hs)
   H2O + Phosphatidylcholine (homo sapiens) → Choline + H+ + Phosphatidic acid (homo sapiens)  (cytosol)
   Genes: PLD2

32. Platelet-activating factor acetylhydrolase (PAFH)
   H2O + 1-alkyl 2-acteylglycerol 3-phosphocholine (homo sapiens) → Acetate + 1-alkyl 2-lysoglycerol 3-phosphocholine + H+  (cytosol)
   Genes: (PAFAH1B2 and PAFAH1B3) or (PAFAH1B3 and PAFAH1B1 and PAFAH1B2) or PAFAH2

33. Alkyl glycerol phosphocholine acetyl transferase (PAFS)
   Acetyl-CoA + 1-alkyl 2-lysoglycerol 3-phosphocholine → CoA + 1-alkyl 2-acteylglycerol 3-phosphocholine (homo sapiens)  (cytosol)